Lipopolysaccharide biosynthesis in an organism or community that the file does not name
Subsystem of Flavobacterium_sp_S21_bc17_testmultiplegenomes (TheMEMOLab/SalmonMicrobialGenomeAtlas_SMGA), a genome-scale metabolic model of an organism or community that the file does not name. It holds 18 reactions and 16 genes.
The model file names no subsystems; reactions are grouped by the subsystem or pathway that their identifiers have in BiGG, VMH, KEGG or MetaCyc, so a group may be only a fragment of its pathway.

reaction | equation | compartment | EC | gene rule | PMID
R_rxn02331: phosphoenolpyruvate D arabinose 5 phosphate C 1 carboxyvinyltransferase phosphate hydrolysing 2 carboxy 2 oxoethyl forming | H2O + Phosphoenolpyruvate + D-Arabinose 5-phosphate => Phosphate + 3-Deoxy-D-manno-octulosonate 8-phosphate | cytosol | 2.5.1.55, 4.1.2.16 | Flavobacterium_sp._S21_bc17__testmultiplegenomes.RAST.CDS.2491 | -
R_rxn02404: 3 Deoxy D manno octulosonate 8 phosphate 8 phosphohydrolase | H2O + 3-Deoxy-D-manno-octulosonate 8-phosphate => Phosphate + 3-Deoxy-D-manno-2-octulosonate | cytosol | 3.1.3.45 | Flavobacterium_sp._S21_bc17__testmultiplegenomes.RAST.CDS.2063 | -
R_rxn02405: CTP 3 deoxy D manno octulosonate cytidylyltransferase | CTP + 3-Deoxy-D-manno-2-octulosonate => H+ + Diphosphate + CMP-3-deoxy-D-manno-octulosonate | cytosol | 2.7.7.38 | Flavobacterium_sp._S21_bc17__testmultiplegenomes.RAST.CDS.1808 | -
R_rxn03182: CMP 3 deoxy D manno oct 2 ulosonate lipid IVA 3 deoxy D manno oct 2 ulosonate transferase | CMP-3-deoxy-D-manno-octulosonate + 2,3,2'3'-Tetrakis(beta-hydroxymyristoyl)-D-glucosaminyl-1,6-beta-D-glucosamine 1,4'-bisphosphate <=> H+ + CMP + KDO-lipid IV(A) | cytosol | 2.4.99.12 | Flavobacterium_sp._S21_bc17__testmultiplegenomes.RAST.CDS.3193 | -
R_rxn03439: CMP 3 deoxy D manno oct 2 ulosonate KDO lipid IVA 3 deoxy D manno oct 2 ulosonate transferase | CMP-3-deoxy-D-manno-octulosonate + KDO-lipid IV(A) <=> H+ + CMP + KDO(2)-lipid IV(A) | cytosol | 2.4.99.13 | Flavobacterium_sp._S21_bc17__testmultiplegenomes.RAST.CDS.3193 | -
R_rxn06865: R05146 | KDO(2)-lipid IV(A) + Dodecanoyl-ACP (n-C12:0ACP) => ACP + KDO(2)-lipid IV(A) with laurate | cytosol | 2.3.1.-, 2.3.1.241 | Flavobacterium_sp._S21_bc17__testmultiplegenomes.RAST.CDS.1457 or Flavobacterium_sp._S21_bc17__testmultiplegenomes.RAST.CDS.1458 | -
R_rxn06848: R05075 | Myristoyl-ACP (n-C14:0ACP) + KDO(2)-lipid IV(A) with laurate => ACP + KDO(2)-lipid (A) | cytosol | 2.3.1.- | unknown gene | -
R_rxn03917: D glycero beta D manno heptose 7 phosphate aldose ketose isomerase | Sedoheptulose 7-phosphate => D-Glycero-D-manno-heptose 7-phosphate | cytosol | 5.3.1.28 | unknown gene | -
R_rxn03918: ATP D glycero beta D manno heptose 7 phosphate 1 phosphotransferase | ATP + D-Glycero-D-manno-heptose 7-phosphate => H+ + ADP + D-Glycero-D-manno-heptose 1,7-bisphosphate | cytosol | 2.7.1.167 | unknown gene | -
R_rxn03919: D glycero beta D manno heptose 1 7 bisphosphate 7 phosphohydrolase | H2O + D-Glycero-D-manno-heptose 1,7-bisphosphate => Phosphate + D-Glycero-D-manno-heptose 1-phosphate | cytosol | 3.1.3.82 | unknown gene | -
R_rxn03916: ATP D glycero beta D manno heptose 1 phosphate adenylyltransferase | ATP + D-Glycero-D-manno-heptose 1-phosphate => Diphosphate + ADP-D-glycero-D-manno-heptose | cytosol | 2.7.7.70 | unknown gene | -
R_rxn03511: ADP D glycero D manno heptose 6 epimerase | ADP-D-glycero-D-manno-heptose => ADP-L-glycero-D-manno-heptose | cytosol | 5.1.3.20 | unknown gene | -
R_rxn06729: 3 Hydroxytetradecanoly acyl carrier protein UDP N acetyl glucosamine 3 O 3 hydroxytetradecanoyltransferase | H+ + UDP-N-acetyl-D-glucosamine + (R)-3-Hydroxytetradecanoyl-[acyl-carrier protein] => UDP-3-O-(3-hydroxytetradecanoyl)-N-acetylglucosamine + ACP | cytosol | 2.3.1.129 | Flavobacterium_sp._S21_bc17__testmultiplegenomes.RAST.CDS.1928 or (Flavobacterium_sp._S21_bc17__testmultiplegenomes.RAST.CDS.1850 or Flavobacterium_sp._S21_bc17__testmultiplegenomes.RAST.CDS.3528) | -
R_rxn03146: UDP 3 O 3R 3 hydroxymyristoyl N acetylglucosamine amidohydrolase | H2O + UDP-3-O-(3-hydroxytetradecanoyl)-N-acetylglucosamine <=> Acetate + UDP-3-O-(3-hydroxytetradecanoyl)-D-glucosamine | cytosol | 3.5.1.108 | Flavobacterium_sp._S21_bc17__testmultiplegenomes.RAST.CDS.1929 | -
R_rxn06723: 3R 3 hydroxymyristoyl acyl carrier protein UDP 3 O 3R 3 hydroxymyristoyl alpha D glucosamine N acetyltransferase | UDP-3-O-(3-hydroxytetradecanoyl)-D-glucosamine + (R)-3-Hydroxytetradecanoyl-[acyl-carrier protein] => UDP-2,3-bis(3-hydroxytetradecanoyl)glucosamine + ACP | cytosol | 2.3.1.191 | Flavobacterium_sp._S21_bc17__testmultiplegenomes.RAST.CDS.1930 or Flavobacterium_sp._S21_bc17__testmultiplegenomes.RAST.CDS.2531 or Flavobacterium_sp._S21_bc17__testmultiplegenomes.RAST.CDS.1926 | -
R_rxn03130: UDP 2 3 bis3R 3 hydroxymyristoyl alpha D glucosamine 2 3 bis3R 3 hydroxymyristoyl beta D glucosaminyl 1 phosphate phosphohydrolase | H2O + UDP-2,3-bis(3-hydroxytetradecanoyl)glucosamine => 2 H+ + UMP + 2,3-Bis(3-hydroxytetradecanoyl)-beta-D-glucosaminyl 1-phosphate | cytosol | 3.6.1.54 | Flavobacterium_sp._S21_bc17__testmultiplegenomes.RAST.CDS.3453 | -
R_rxn03159: UDP 2 3 bis3 hydroxytetradecanoylglucosamine 2 3 bis 3 hydroxytetradecanoyl alpha D glucosaminyl 1 phosphate 2 3 bis3 hydroxytetradecanoyl glucosaminyltransferase | UDP-2,3-bis(3-hydroxytetradecanoyl)glucosamine + 2,3-Bis(3-hydroxytetradecanoyl)-beta-D-glucosaminyl 1-phosphate <=> UDP + Lipid A Disaccharide | cytosol | 2.4.1.182 | Flavobacterium_sp._S21_bc17__testmultiplegenomes.RAST.CDS.219 | -
R_rxn03181: ATP 2 3 2 3 tetrakis3 hydroxytetradecanoyl D glucosaminyl beta D 1 6 glucosaminyl alpha phosphate 4 O phosphotransferase | ATP + Lipid A Disaccharide => H+ + ADP + 2,3,2'3'-Tetrakis(beta-hydroxymyristoyl)-D-glucosaminyl-1,6-beta-D-glucosamine 1,4'-bisphosphate | cytosol | 2.7.1.130 | Flavobacterium_sp._S21_bc17__testmultiplegenomes.RAST.CDS.638 | -

Genes: Flavobacterium_sp._S21_bc17__testmultiplegenomes.RAST.CDS.2491, Flavobacterium_sp._S21_bc17__testmultiplegenomes.RAST.CDS.2063, Flavobacterium_sp._S21_bc17__testmultiplegenomes.RAST.CDS.1808, Flavobacterium_sp._S21_bc17__testmultiplegenomes.RAST.CDS.3453, Flavobacterium_sp._S21_bc17__testmultiplegenomes.RAST.CDS.1929, Flavobacterium_sp._S21_bc17__testmultiplegenomes.RAST.CDS.219, Flavobacterium_sp._S21_bc17__testmultiplegenomes.RAST.CDS.638, Flavobacterium_sp._S21_bc17__testmultiplegenomes.RAST.CDS.3193, Flavobacterium_sp._S21_bc17__testmultiplegenomes.RAST.CDS.1930, Flavobacterium_sp._S21_bc17__testmultiplegenomes.RAST.CDS.2531, Flavobacterium_sp._S21_bc17__testmultiplegenomes.RAST.CDS.1926, Flavobacterium_sp._S21_bc17__testmultiplegenomes.RAST.CDS.1928, Flavobacterium_sp._S21_bc17__testmultiplegenomes.RAST.CDS.1850, Flavobacterium_sp._S21_bc17__testmultiplegenomes.RAST.CDS.3528, Flavobacterium_sp._S21_bc17__testmultiplegenomes.RAST.CDS.1457, Flavobacterium_sp._S21_bc17__testmultiplegenomes.RAST.CDS.1458